# Sulfur cycle - Mycolicibacterium goodii
KEGG pathway mgo01320
Organism: Mycolicibacterium goodii (Prokaryotes > Bacteria > Actinomycetota > Mycolicibacterium)
Derived from the reference map by orthology, which does not show that the pathway is active here.
Class: Pathway map

Assimilatory sulfate reduction, sulfate => H2S (module M00176, complete in this genome)
1) Sulfate => Adenylyl sulfate. ATP + Sulfate <=> Diphosphate + Adenylyl sulfate (R00529, EC 2.7.7.4). Catalysed by bifunctional enzyme CysN/CysC: AFA91_15585; sulfate adenylyltransferase subunit 2: AFA91_15580.
2) Adenylyl sulfate => 3'-Phosphoadenylyl sulfate. ATP + Adenylyl sulfate <=> ADP + 3'-Phosphoadenylyl sulfate (R00509, EC 2.7.1.25). Catalysed by bifunctional enzyme CysN/CysC: AFA91_15585.
3) 3'-Phosphoadenylyl sulfate => Sulfite. Thioredoxin + 3'-Phosphoadenylyl sulfate <=> Thioredoxin disulfide + Sulfite + Adenosine 3',5'-bisphosphate (R02021, EC 1.8.4.8). Catalysed by phosphoadenosine phosphosulfate reductase: AFA91_17845.
4) Sulfite => Hydrogen sulfide. Hydrogen sulfide + 3 NADP+ + 3 H2O <=> Sulfite + 3 NADPH + 3 H+ (R00858, EC 1.8.1.2). Catalysed by sulfite reductase (NADPH) flavoprotein alpha-component: AFA91_19055, AFA91_27335. Alternatively: Hydrogen sulfide + 6 Oxidized ferredoxin + 3 H2O <=> Sulfite + 6 Reduced ferredoxin + 6 H+ (R00859, EC 1.8.7.1). Catalysed by sulfite reductase (ferredoxin): AFA91_17850.

Modules complete in this genome
  Assimilatory sulfate reduction, sulfate => H2S (M00176)
